Cardiolipin Biosynthesis CL(18:1(11Z)/18:0/18:1(9Z)/22:5(7Z,10Z,13Z,16Z,19Z)) (SMP0069974, PW070988)

Organism: Mus musculus
Category: Metabolic

Reactions and transport
1. NADH + Dihydroxyacetone phosphate + Hydrogen Ion => NAD + Glycerol 3-phosphate; catalyst: Glycerol-3-phosphate dehydrogenase [NAD(+)], cytoplasmic (Gpd1)
2. Glycerol 3-phosphate + cis-Vaccenoyl-CoA => Coenzyme A + LPA(18:1(11Z)/0:0); catalyst: Glycerol-3-phosphate acyltransferase 1, mitochondrial (Gpam)
3. Stearoyl-CoA + LPA(18:1(11Z)/0:0) => Coenzyme A + PA(18:1(11Z)/18:0); catalyst: 1-acyl-sn-glycerol-3-phosphate acyltransferase epsilon (Agpat5)
4. Transport: PA(18:1(11Z)/18:0) [Mitochondrial Outer Membrane] => PA(18:1(11Z)/18:0) [Mitochondrial Inner Membrane]
5. Cytidine triphosphate + PA(18:1(11Z)/18:0) => CDP-DG(18:1(11Z)/18:0) + Pyrophosphate; catalyst: Phosphatidate cytidylyltransferase 2 (Cds2); EC 2.7.7.41
6. CDP-DG(18:1(11Z)/18:0) + Glycerol 3-phosphate => Cytidine monophosphate + PGP(18:1(11Z)/18:0); catalyst: CDP-diacylglycerol--glycerol-3-phosphate 3-phosphatidyltransferase, mitochondrial (Pgs1); EC 2.7.8.5
7. Water + PGP(18:1(11Z)/18:0) => Phosphate + PG(18:1(11Z)/18:0); catalyst: Phosphatidylglycerophosphatase and protein-tyrosine phosphatase 1 (Ptpmt1)
8. CDP-DG(18:1(9Z)/22:5(7Z,10Z,13Z,16Z,19Z)) + PG(18:1(11Z)/18:0) => Cytidine monophosphate + CL(18:1(11Z)/18:0/18:1(9Z)/22:5(7Z,10Z,13Z,16Z,19Z)); catalyst: Cardiolipin synthase (CMP-forming) (Crls1)

Linked pathways
Glycolysis via Dihydroxyacetone phosphate

Proteins
Glycerol-3-phosphate acyltransferase 1, mitochondrial (Gpam, Q61586); Phosphatidylglycerophosphatase and protein-tyrosine phosphatase 1 (Ptpmt1, Q66GT5); CDP-diacylglycerol--glycerol-3-phosphate 3-phosphatidyltransferase, mitochondrial (Pgs1, Q8BHF7); Phosphatidate cytidylyltransferase 2 (Cds2, Q99L43); 1-acyl-sn-glycerol-3-phosphate acyltransferase epsilon (Agpat5, Q9D1E8); Cardiolipin synthase (CMP-forming) (Crls1, Q80ZM8); Glycerol-3-phosphate dehydrogenase [NAD(+)], cytoplasmic (Gpd1, P13707)

Metabolites
CDP-DG(18:1(11Z)/18:0); CDP-DG(18:1(9Z)/22:5(7Z,10Z,13Z,16Z,19Z)); CL(18:1(11Z)/18:0/18:1(9Z)/22:5(7Z,10Z,13Z,16Z,19Z)); Coenzyme A; Cytidine monophosphate; Cytidine triphosphate; Dihydroxyacetone phosphate; Glycerol 3-phosphate; Hydrogen Ion; LPA(18:1(11Z)/0:0); NAD; NADH; PA(18:1(11Z)/18:0); PG(18:1(11Z)/18:0); PGP(18:1(11Z)/18:0); Phosphate; Pyrophosphate; Stearoyl-CoA; Water; cis-Vaccenoyl-CoA

Summary
Cardiolipin (CL) is an important component of the inner mitochondrial membrane where it constitutes about 20% of the total lipid composition. It is essential for the optimal function of numerous enzymes that are involved in mitochondrial energy metabolism (Wikipedia). Cardiolipin biosynthesis occurs mainly in the mitochondria, but there also exists an alternative synthesis route for CDP-diacylglycerol that takes place in the endoplasmic reticulum. This second route may supplement this pathway. All membrane-localized enzymes are coloured dark green in the image. First, dihydroxyacetone phosphate (or glycerone phosphate) from glycolysis is used by the cytosolic enzyme glycerol-3-phosphate dehydrogenase [NAD(+)] to synthesize sn-glycerol 3-phosphate. Second, the mitochondrial outer membrane enzyme glycerol-3-phosphate acyltransferase esterifies an acyl-group to the sn-1 position of sn-glycerol 3-phosphate to form 1-acyl-sn-glycerol 3-phosphate (lysophosphatidic acid or LPA). Third, the enzyme 1-acyl-sn-glycerol-3-phosphate acyltransferase converts LPA into phosphatidic acid (PA or 1,2-diacyl-sn-glycerol 3-phosphate) by esterifying an acyl-group to the sn-2 position of the glycerol backbone. PA is then transferred to the inner mitochondrial membrane to continue cardiolipin synthesis. Fourth, magnesium-dependent phosphatidate cytidylyltransferase catalyzes the conversion of PA into CDP-diacylglycerol. Fifth, CDP-diacylglycerol--glycerol-3-phosphate 3-phosphatidyltransferase synthesizes phosphatidylglycerophosphate (PGP). Sixth, phosphatidylglycerophosphatase and protein-tyrosine phosphatase dephosphorylates PGP to form phosphatidylglycerol (PG). Last, cardiolipin synthase catalyzes the synthesis of cardiolipin by transferring a phosphatidyl group from a second CDP-diacylglycerol to PG. It requires a divalent metal cation cofactor.